Citrate cycle (TCA cycle) in Corynebacterium diphtheriae (strain BH8)
Subsystem of Path2Models BMID000000141587, a genome-scale metabolic model of Corynebacterium diphtheriae (strain BH8). It holds 23 reactions and 29 genes.
The model assigns no subsystems; reactions are grouped by the KEGG pathway of their KEGG reaction, so a group may be only a fragment of its pathway. Arrows are two-way because the pipeline did not curate directions.

- H(+) + oxalatosuccinate(3-) ⇌ CO(2) + 2-oxoglutarate in the intracellular. oxalosuccinate carboxy-lyase (2-oxoglutarate-forming) (EC 1.1.1.41, 1.1.1.42, 4.1.1.-), encoded by CDBH8_0589 or MetaCyc_GHAI_606_MONOMER.
- NAD(+) + isocitrate(3-) ⇌ NADH(2-) + CO(2) + 2-oxoglutarate in the intracellular. Isocitrate:NAD+ oxidoreductase (decarboxylating) (EC 1.1.1.286, 1.1.1.41), encoded by CDBH8_0589.
- 2 H(+) + CO(2) + 2 reduced ferredoxin + succinyl-CoA(5-) ⇌ CoA + 2 oxidized ferredoxin + 2-oxoglutarate in the intracellular. 2-oxoglutarate:ferredoxin oxidoreductase (decarboxylating) (EC 1.2.7.3), encoded by CDBH8_0308 or CDBH8_0603 or CDBH8_1625.
- 2 H(+) + 2-oxoglutarate + Thiamine diphosphate ⇌ CO(2) + 3-Carboxy-1-hydroxypropyl-ThPP in the intracellular. R00621 (EC 1.2.4.2), encoded by CDBH8_0308 or CDBH8_0603 or CDBH8_1625.
- [Dihydrolipoyllysine-residue succinyltransferase] S-succinyldihydrolipoyllysine + Thiamine diphosphate ⇌ 3-Carboxy-1-hydroxypropyl-ThPP + Enzyme N6-(lipoyl)lysine in the intracellular. R03316 (EC 1.2.4.2), encoded by CDBH8_0308 or CDBH8_0603 or CDBH8_1625.
- H(+) + [Dihydrolipoyllysine-residue acetyltransferase] S-acetyldihydrolipoyllysine + Thiamine diphosphate ⇌ 2-Hydroxyethyl-ThPP + Enzyme N6-(lipoyl)lysine in the intracellular. R03270 (EC 1.2.4.1), encoded by CDBH8_1661 or CDBH8_0308 or CDBH8_0603.
- H(+) + H(+) + pyruvate + Thiamine diphosphate ⇌ CO(2) + 2-Hydroxyethyl-ThPP in the intracellular. pyruvate:thiamin diphosphate acetaldehydetransferase (decarboxylating) (EC 1.2.4.1, 2.2.1.6, 4.1.1.1), encoded by CDBH8_1661 or CDBH8_1078 or CDBH8_1079 or CDBH8_0308 or CDBH8_0603 or MetaCyc_GHAI_1699_MONOMER or MetaCyc_GHAI_1970_MONOMER.
- H(+) + oxaloacetate + GTP ⇌ CO(2) + GDP(2-) + phosphoenolpyruvate in the intracellular. GTP:oxaloacetate carboxy-lyase (adding GTP;phosphoenolpyruvate-forming) (EC 4.1.1.32), encoded by CDBH8_2151 or CDBH8_1105 or MetaCyc_GHAI_1132_MONOMER or MetaCyc_GHAI_2209_MONOMER.
- H(+) + CO(2) + phosphoenolpyruvate + IDP ⇌ ITP(3-) + oxaloacetate in the intracellular. ITP:oxaloacetate carboxy-lyase (adding ITP; phosphoenolpyruvate-forming) (EC 4.1.1.32, 4.1.1.49), encoded by CDBH8_2151 or CDBH8_1105.
- H2O + acetyl-CoA(4-) + oxaloacetate ⇌ H(+) + CoA + citrate in the intracellular. acetyl-CoA:oxaloacetate C-acetyltransferase (thioester-hydrolysing) (EC 2.3.3.1, 2.3.3.3, 4.1.3.7), encoded by CDBH8_0765 or CDBH8_0803 or MetaCyc_GHAI_786_MONOMER.
- H2O + cis-aconitate(3-) ⇌ citrate in the intracellular. citrate hydro-lyase (cis-aconitate-forming) (EC 4.2.1.3, 4.2.1.4), encoded by CDBH8_1261 or MetaCyc_GHAI_1294_MONOMER.
- CoA + citrate + ATP ⇌ acetyl-CoA(4-) + oxaloacetate + ADP + phosphate in the intracellular. acetyl-CoA:oxaloacetate C-acetyltransferase [(pro-S)-carboxymethyl-forming, ADP-phosphorylating] (EC 2.3.3.8, 4.1.3.6), encoded by CDBH8_0765 or CDBH8_0803.
- H(+) + CO(2) + reduced ferredoxin + acetyl-CoA(4-) ⇌ CoA + oxidized ferredoxin + pyruvate in the intracellular. pyruvate:ferredoxin 2-oxidoreductase (CoA-acetylating) (EC 1.2.7.-, 1.2.7.1), encoded by CDBH8_0308 or CDBH8_0321 or CDBH8_0603 or CDBH8_1661.
- pyruvate + ATP + bicarbonate ⇌ H(+) + oxaloacetate + ADP + phosphate in the intracellular. Pyruvate:carbon-dioxide ligase (ADP-forming) (EC 6.4.1.1), encoded by CDBH8_0604 or CDBH8_0728 or MetaCyc_GHAI_621_MONOMER.
- H(+) + NADH(2-) + oxaloacetate ⇌ NAD(+) + (S)-malate in the intracellular. (S)-malate:NAD+ oxidoreductase (EC 1.1.1.299, 1.1.1.37, 1.1.1.38), encoded by CDBH8_1759.
- H2O + fumarate(2-) ⇌ (S)-malate in the intracellular. (S)-malate hydro-lyase (fumarate-forming) (EC 4.2.1.2), encoded by CDBH8_0888 or MetaCyc_GHAI_912_MONOMER.
- H(+) + NADH(2-) + Enzyme N6-(lipoyl)lysine ⇌ dihydrolipoylprotein + NAD(+) in the intracellular. enzyme N6-(dihydrolipoyl)lysine:NAD+ oxidoreductase (EC 1.8.1.4), encoded by CDBH8_0308 or CDBH8_0603 or CDBH8_1625 or CDBH8_1661.
- dihydrolipoylprotein + succinyl-CoA(5-) ⇌ CoA + [Dihydrolipoyllysine-residue succinyltransferase] S-succinyldihydrolipoyllysine in the intracellular. succinyl-CoA:enzyme N6-(dihydrolipoyl)lysine S-succinyltransferase (EC 2.3.1.61), encoded by CDBH8_1625 or CDBH8_0308 or CDBH8_0603.
- dihydrolipoylprotein + acetyl-CoA(4-) ⇌ CoA + [Dihydrolipoyllysine-residue acetyltransferase] S-acetyldihydrolipoyllysine in the intracellular. acetyl-CoA:enzyme N6-(dihydrolipoyl)lysine S-acetyltransferase (EC 2.3.1.12), encoded by CDBH8_0308 or CDBH8_0603 or CDBH8_1661.
- CO(2) + ADP + phosphoenolpyruvate ⇌ ATP + oxaloacetate in the intracellular. ATP:oxaloacetate carboxy-lyase (transphosphorylating;phosphoenolpyruvate-forming) (EC 4.1.1.49), encoded by CDBH8_1105 or CDBH8_2151 or MetaCyc_GHAI_1132_MONOMER or MetaCyc_GHAI_2209_MONOMER.
- H(+) + oxalatosuccinate(3-) + NADPH ⇌ NADP(+) + isocitrate(3-) in the intracellular. Isocitrate:NADP+ oxidoreductase (EC 1.1.1.42), encoded by CDBH8_0589.
- H2O + cis-aconitate(3-) ⇌ isocitrate(3-) in the intracellular. isocitrate hydro-lyase (cis-aconitate-forming) (EC 4.2.1.3), encoded by CDBH8_1261.
- succinate(2-) + Ubiquinone ⇌ Ubiquinol + fumarate(2-) in the intracellular. Succinate:ubiquinone oxidoreductase (EC 1.3.5.1), encoded by CDBH8_0310 or CDBH8_0311 or CDBH8_0312.